Pathway: Nitrogen cycle - Rhizobium laguerreae
KEGG pathway rlw01310
Organism: Rhizobium laguerreae (Prokaryotes > Bacteria > Alphaproteobacteria > Rhizobium)
Derived from the reference map by orthology, which does not show that the pathway is active here.
Class: Pathway map

[Assimilatory nitrate reduction, nitrate => ammonia (module M00531, complete in this genome)]
(1) Nitrate => Nitrite. Nitrite + Acceptor + H2O <=> Nitrate + Reduced acceptor (R00798, EC 1.7.99.-). Catalysed by assimilatory nitrate reductase catalytic subunit: RlegWSM1455_08095.
(2) Nitrite => Ammonia. Ammonia + 3 NAD+ + 2 H2O <=> Nitrite + 3 NADH + 3 H+ (R00787, EC 1.7.1.4). Catalysed by nitrite reductase [NAD(P)H] small subunit: nirD (RlegWSM1455_08100); nitrite reductase [NAD(P)H] large subunit: nirB (RlegWSM1455_08105). Alternatively: Ammonia + 3 NADP+ + 2 H2O <=> Nitrite + 3 NADPH + 3 H+ (R00789, EC 1.7.1.4). Catalysed by nitrite reductase [NAD(P)H] small subunit: nirD; nitrite reductase [NAD(P)H] large subunit: nirB.

[Further reactions]
Nitrogen => Ammonia. 16 ATP + Nitrogen + 8 Reduced ferredoxin + 8 H+ + 16 H2O <=> 16 Orthophosphate + 16 ADP + 8 Oxidized ferredoxin + 2 Ammonia + Hydrogen (R05185, EC 1.18.6.1). Catalysed by nitrogenase molybdenum-iron protein alpha chain: nifD (RlegWSM1455_27260); nitrogenase iron protein NifH: nifH (RlegWSM1455_27265); nitrogenase molybdenum-iron protein beta chain: nifK (RlegWSM1455_27255).

[Modules complete in this genome]
Assimilatory nitrate reduction, nitrate => ammonia (M00531)
Nitrogen fixation, nitrogen => ammonia (M00175)
